Path2Models BMID000000140686: Methane metabolism
Organism: Arcobacter sp. L
19 reactions and 24 genes.
The model assigns no subsystems; reactions are grouped by the KEGG pathway of their KEGG reaction, so a group may be only a fragment of its pathway. Arrows are two-way because the pipeline did not curate directions.

- D-fructofuranose 1,6-bisphosphate(4-) <-> D-glyceraldehyde 3-phosphate + glycerone phosphate in the intracellular. D-fructose-1,6-bisphosphate D-glyceraldehyde-3-phosphate-lyase (glycerone-phosphate-forming) (EC 4.1.2.13), encoded by ABLL_0506.
- H2O + D-fructofuranose 1,6-bisphosphate(4-) <-> beta-D-fructofuranose 6-phosphate(2-) + phosphate in the intracellular. D-Fructose-1,6-bisphosphate 1-phosphohydrolase (EC 3.1.3.11), encoded by ABLL_1547.
- H(+) + D-fructofuranose 1,6-bisphosphate(4-) + ADP <-> ATP + beta-D-fructofuranose 6-phosphate(2-) in the intracellular. ATP:D-fructose-6-phosphate 1-phosphotransferase (EC 2.7.1.11), encoded by ABLL_1547.
- H(+) + NADH(2-) + oxaloacetate <-> NAD(+) + (S)-malate in the intracellular. (S)-malate:NAD+ oxidoreductase (EC 1.1.1.299, 1.1.1.37, 1.1.1.38), encoded by ABLL_1390 or ABLL_2449.
- H(+) + NADH(2-) + 3-phospho-hydroxypyruvate <-> 3-phospho-D-glycerate + NAD(+) in the intracellular. 3-Phospho-D-glycerate:NAD+ 2-oxidoreductase (EC 1.1.1.95), encoded by ABLL_2546.
- 3-phospho-D-glycerate <-> 2-phospho-D-glycerate in the intracellular. 2-Phospho-D-glycerate 2,3-phosphomutase (EC 5.4.2.1, 5.4.2.4), encoded by ABLL_2480.
- H2O + phosphoenolpyruvate <-> 2-phospho-D-glycerate in the intracellular. 2-phospho-D-glycerate hydro-lyase (phosphoenolpyruvate-forming) (EC 4.2.1.11), encoded by ABLL_2691.
- H(+) + NADH(2-) + formaldehyde <-> methanol + NAD(+) in the intracellular. methanol:NAD+ oxidoreductase (EC 1.1.1.244), encoded by ABLL_2032.
- hydrogen peroxide + formaldehyde <-> methanol + dioxygen in the intracellular. Methanol:oxygen oxidereductase (EC 1.1.3.13), encoded by ABLL_2032.
- 2 H(+) + 2 ferrocytochrome c + formaldehyde <-> methanol + 2 ferricytochrome c in the intracellular. methanol:ferricytochrome-c oxidoreductase (EC 1.1.2.7), encoded by ABLL_2032.
- H2O + O-phospho-L-serine <-> L-serine + phosphate in the intracellular. O-phospho-L-serine phosphohydrolase (EC 3.1.3.2, 3.1.3.26, 3.1.3.3, 3.1.3.8), encoded by ABLL_0357.
- (6R)-5,10-methylenetetrahydrofolate + H2O + glycine <-> L-serine + (6S)-5,6,7,8-tetrahydrofolate in the intracellular. 5,10-Methylenetetrahydrofolate:glycine hydroxymethyltransferase (EC 2.1.2.1), encoded by ABLL_0795 or ABLL_1951.
- H2O + glycine + 5,10-methylenetetrahydromethanopterin(3-) <-> L-serine + 5,6,7,8-tetrahydromethanopterin(3-) in the intracellular. 5,10-methylenetetrahydromethanopterin:glycine hydroxymethyltransferase (EC 2.1.2.-, 2.1.2.1), encoded by ABLL_0795 or ABLL_1951.
- L-serine + glyoxylate <-> glycine + 3-hydroxypyruvate in the intracellular. L-Serine:glyoxylate aminotransferase (EC 2.6.1.45), encoded by ABLL_0795 or ABLL_1951.
- CoA + acetyl phosphate(2-) <-> acetyl-CoA(4-) + phosphate in the intracellular. acetyl-CoA:phosphate acetyltransferase (EC 2.3.1.8), encoded by ABLL_0632.
- H(+) + CO(2) + reduced ferredoxin + acetyl-CoA(4-) <-> CoA + oxidized ferredoxin + pyruvate in the intracellular. pyruvate:ferredoxin 2-oxidoreductase (CoA-acetylating) (EC 1.2.7.-, 1.2.7.1), encoded by ABLL_0240 or ABLL_0241 or ABLL_0242 or ABLL_0243 or ABLL_1681 or ABLL_1682 or ABLL_1683.
- H2O + pyruvate + ATP <-> 2 H(+) + AMP + phosphoenolpyruvate + phosphate in the intracellular. ATP:pyruvate,water phosphotransferase (EC 2.7.9.2), encoded by ABLL_0393.
- H(+) + oxaloacetate + phosphate <-> CO(2) + H2O + phosphoenolpyruvate in the intracellular. phosphate:oxaloacetate carboxy-lyase (adding phosphate;phosphoenolpyruvate-forming) (EC 4.1.1.31), encoded by ABLL_1555.
- acetyl phosphate(2-) + ADP <-> acetate + ATP in the intracellular. ATP:acetate phosphotransferase (EC 2.7.2.1, 2.7.2.15), encoded by ABLL_0631 or ABLL_0633 or ABLL_0634.